One subsystem of Ligilactobacillus_salivarius_MAG_02__testmultiplegenomes.RAST.fbamodel (TheMEMOLab/SalmonMicrobialGenomeAtlas_SMGA), a genome-scale metabolic model of Ligilactobacillus salivarius: 5 reactions and 11 genes.
The model file names no subsystems; reactions are grouped by the subsystem or pathway that their identifiers have in BiGG, VMH, KEGG or MetaCyc, so a group may be only a fragment of its pathway.

- D-fructose-1-phosphate <=> Glycerone-phosphate + D-Glyceraldehyde in the cytosol_0. D-Fructose 1-phosphate D-glyceraldehyde-3-phosphate-lyase (EC 4.1.2.13), encoded by Ligilactobacillus_salivarius_MAG_02__testmultiplegenomes.RAST.CDS.2069 or Ligilactobacillus_salivarius_MAG_02__testmultiplegenomes.RAST.CDS.2038 or Ligilactobacillus_salivarius_MAG_02__testmultiplegenomes.RAST.CDS.2037.
- L-Sorbose + Protein N-pros-phosphohistidine <=> L-Sorbose 1P + Protein histidine in the cytosol_0. Protein-N(pai)-phosphohistidine:sugar N(pai)-phosphotransferase (EC 2.7.1.69), encoded by Ligilactobacillus_salivarius_MAG_02__testmultiplegenomes.RAST.CDS.1099 or Ligilactobacillus_salivarius_MAG_02__testmultiplegenomes.RAST.CDS.387 or Ligilactobacillus_salivarius_MAG_02__testmultiplegenomes.RAST.CDS.1127.
- ATP + D-fructose-1-phosphate => ADP + H+ + D-fructose-1,6-bisphosphate in the cytosol_0. ATP:D-fructose-1-phosphate 6-phosphotransferase (EC 2.7.1.56), encoded by (Ligilactobacillus_salivarius_MAG_02__testmultiplegenomes.RAST.CDS.1873 or Ligilactobacillus_salivarius_MAG_02__testmultiplegenomes.RAST.CDS.1900) and (Ligilactobacillus_salivarius_MAG_02__testmultiplegenomes.RAST.CDS.1917 or Ligilactobacillus_salivarius_MAG_02__testmultiplegenomes.RAST.CDS.1900).
- NAD + Sorbitol 6-phosphate <=> NADH + H+ + D-fructose-6-phosphate in the cytosol_0. D-sorbitol-6-phosphate:NAD 2-oxidoreductase (EC 1.1.1.140), encoded by Ligilactobacillus_salivarius_MAG_02__testmultiplegenomes.RAST.CDS.558.
- D-mannose-6-phosphate <=> D-Mannose1-phosphate in the cytosol_0. D-Mannose 6-phosphate 1,6-phosphomutase (EC 5.4.2.8), encoded by Ligilactobacillus_salivarius_MAG_02__testmultiplegenomes.RAST.CDS.1355.

Subsystem: Fructose and mannose metabolism